Butanoate metabolism in Brucella canis HSK A52141
Subsystem of Path2Models BMID000000141122, a genome-scale metabolic model of Brucella canis HSK A52141. It holds 22 reactions and 52 genes.
The model assigns no subsystems; reactions are grouped by the KEGG pathway of their KEGG reaction, so a group may be only a fragment of its pathway. Arrows are two-way because the pipeline did not curate directions.

- CoA + acetoacetyl-CoA(4-) ⇌ 2 acetyl-CoA(4-) in the intracellular. Acetyl-CoA:acetyl-CoA C-acetyltransferase (EC 2.3.1.16, 2.3.1.9), encoded by BCA52141_I2367 or BCA52141_II0072 or BCA52141_II0551.
- acetoacetate + acetyl-CoA(4-) ⇌ (3S)-3-hydroxy-3-methylglutaryl-CoA(5-) in the intracellular. (S)-3-hydroxy-3-methylglutaryl-CoA acetoacetate-lyase (acetyl-CoA-forming) (EC 4.1.3.4), encoded by BCA52141_I1675 or MetaCyc_GJV1_1054_MONOMER.
- CoA + pyruvate ⇌ acetyl-CoA(4-) + formate in the intracellular. Acetyl-CoA:formate C-acetyltransferase (EC 1.97.1.4, 2.3.1.54), encoded by BCA52141_I2136 or BCA52141_I3369 or BCA52141_I3370 or BCA52141_I3372 or BCA52141_I3373 or BCA52141_II0438 or BCA52141_II1185 or BCA52141_II1449 or MetaCyc_GJV1_2974_MONOMER.
- H(+) + CO(2) + reduced ferredoxin + acetyl-CoA(4-) ⇌ CoA + oxidized ferredoxin + pyruvate in the intracellular. pyruvate:ferredoxin 2-oxidoreductase (CoA-acetylating) (EC 1.2.7.-, 1.2.7.1), encoded by BCA52141_I2136 or BCA52141_I3369 or BCA52141_I3370 or BCA52141_I3372 or BCA52141_I3373 or BCA52141_II0438 or BCA52141_II1185 or BCA52141_II1449.
- 4-oxobutanoate + L-alanine zwitterion ⇌ 4-aminobutanoate + pyruvate in the intracellular. 4-aminobutyrate transaminase (pyruvate dependent) (EC 2.6.1.-, 2.6.1.96), encoded by BCA52141_I1382.
- H(+) + L-glutamate ⇌ CO(2) + 4-aminobutanoate in the intracellular. L-glutamate 1-carboxy-lyase (4-aminobutanoate-forming) (EC 4.1.1.15, 4.1.1.19), encoded by BCA52141_II0716 or BCA52141_II0717 or MetaCyc_GJV1_2638_MONOMER or MetaCyc_GJV1_2639_MONOMER.
- 4-oxobutanoate + L-glutamate ⇌ 4-aminobutanoate + 2-oxoglutarate in the intracellular. 4-aminobutanoate:2-oxoglutarate aminotransferase (EC 2.6.1.19), encoded by BCA52141_I1382 or MetaCyc_GJV1_769_MONOMER.
- H(+) + 2 pyruvate ⇌ CO(2) + 2-acetyllactate in the intracellular. pyruvate:pyruvate acetaldehydetransferase (decarboxylating) (EC 2.2.1.6, 4.1.3.18), encoded by BCA52141_I2959 or BCA52141_I2961 or BCA52141_II1668 or MetaCyc_GJV1_3241_MONOMER or MetaCyc_GJV1_1862_MONOMER.
- H(+) + trans-glutaconyl-CoA ⇌ CO(2) + crotonoyl-CoA(4-) in the intracellular. Glutaconyl-1-CoA carboxy-lyase (EC 1.3.8.6, 4.1.1.70), encoded by MetaCyc_GJV1_2169_MONOMER.
- H2O + crotonoyl-CoA(4-) ⇌ (S)-3-hydroxybutanoyl-CoA(4-) in the intracellular. (S)-3-Hydroxybutanoyl-CoA hydro-lyase (EC 4.2.1.-, 4.2.1.116, 4.2.1.17, 4.2.1.55), encoded by BCA52141_I1702 or BCA52141_II0074 or MetaCyc_GJV1_2747_MONOMER or MetaCyc_GJV1_3097_MONOMER or MetaCyc_GJV1_324_MONOMER or MetaCyc_GJV1_665_MONOMER or MetaCyc_GJV1_1055_MONOMER or MetaCyc_GJV1_1071_MONOMER or MetaCyc_GJV1_1208_MONOMER.
- H(+) + NADH(2-) + acetoacetyl-CoA(4-) ⇌ (S)-3-hydroxybutanoyl-CoA(4-) + NAD(+) in the intracellular. (S)-3-Hydroxybutanoyl-CoA:NAD+ oxidoreductase (EC 1.1.1.157, 1.1.1.211, 1.1.1.35), encoded by BCA52141_II0074 or BCA52141_I2060 or BCA52141_II0886 or BCA52141_II1443.
- (R)-3-hydroxybutanoyl-CoA(4-) ⇌ (S)-3-hydroxybutanoyl-CoA(4-) in the intracellular. (S)-3-Hydroxybutanoyl-CoA 3-epimerase (EC 5.1.2.3), encoded by BCA52141_II0074.
- H(+) + acetoacetyl-CoA(4-) + NADPH ⇌ (S)-3-hydroxybutanoyl-CoA(4-) + NADP(+) in the intracellular. (S)-3-Hydroxybutanoyl-CoA:NADP+ oxidoreductase (EC 1.1.1.157, 1.1.1.35), encoded by BCA52141_I2060 or BCA52141_II0886 or BCA52141_II1443 or BCA52141_II0074.
- 2 H(+) + succinate(2-) + NADPH ⇌ 4-oxobutanoate + H2O + NADP(+) in the intracellular. Succinate-semialdehyde:NADP+ oxidoreductase (EC 1.2.1.16, 1.2.1.79), encoded by BCA52141_I2567 or BCA52141_II0635 or BCA52141_II1460 or MetaCyc_GJV1_2579_MONOMER or MetaCyc_GJV1_706_MONOMER or MetaCyc_GJV1_3014_MONOMER.
- H(+) + butanal + NADPH ⇌ butan-1-ol + NADP(+) in the intracellular. R03545 (EC 1.1.1.-), no gene assigned.
- H(+) + NADH(2-) + butanal ⇌ butan-1-ol + NAD(+) in the intracellular. R03544 (EC 1.1.1.-), no gene assigned.
- (R)-3-hydroxybutanoate + NAD(+) ⇌ H(+) + NADH(2-) + acetoacetate in the intracellular. (R)-3-Hydroxybutanoate:NAD+ oxidoreductase (EC 1.1.1.30), encoded by BCA52141_I2356 or MetaCyc_GJV1_2822_MONOMER or MetaCyc_GJV1_1475_MONOMER.
- diphosphate(3-) + acetoacetyl-CoA(4-) + AMP ⇌ CoA + acetoacetate + ATP in the intracellular. Acetoacetate:CoA ligase (AMP-forming) (EC 6.2.1.16), encoded by BCA52141_I1664.
- 2 H(+) + NADH(2-) + succinate(2-) ⇌ 4-oxobutanoate + H2O + NAD(+) in the intracellular. Succinate-semialdehyde:NAD+ oxidoreductase (EC 1.2.1.16, 1.2.1.24), encoded by BCA52141_I2567 or BCA52141_II0635 or BCA52141_II1460.
- H2O + crotonoyl-CoA(4-) ⇌ (R)-3-hydroxybutanoyl-CoA(4-) in the intracellular. (3R)-3-Hydroxybutanoyl-CoA hydro-lyase (EC 1.1.1.36, 4.2.1.55), no gene assigned.
- succinate(2-) + Ubiquinone ⇌ Ubiquinol + fumarate(2-) in the intracellular. Succinate:ubiquinone oxidoreductase (EC 1.3.5.1), encoded by BCA52141_I2159 or BCA52141_I2160 or BCA52141_I2162 or BCA52141_I2164.
- fumarate(2-) ⇌ maleate(2-) in the intracellular. Maleate cis-trans-isomerase (EC 5.2.1.1), no gene assigned.

Genes: BCA52141_II0074, BCA52141_I2060, BCA52141_II0886, BCA52141_II1443, BCA52141_I1702, MetaCyc_GJV1_2747_MONOMER, MetaCyc_GJV1_3097_MONOMER, MetaCyc_GJV1_324_MONOMER, MetaCyc_GJV1_665_MONOMER, MetaCyc_GJV1_1055_MONOMER, MetaCyc_GJV1_1071_MONOMER, MetaCyc_GJV1_1208_MONOMER, BCA52141_I2367, BCA52141_II0072, BCA52141_II0551, BCA52141_I1675, MetaCyc_GJV1_1054_MONOMER, BCA52141_I2356, MetaCyc_GJV1_2822_MONOMER, MetaCyc_GJV1_1475_MONOMER, BCA52141_I2567, BCA52141_II0635, BCA52141_II1460, MetaCyc_GJV1_2579_MONOMER, MetaCyc_GJV1_706_MONOMER, MetaCyc_GJV1_3014_MONOMER, BCA52141_II0716, BCA52141_II0717, MetaCyc_GJV1_2638_MONOMER, MetaCyc_GJV1_2639_MONOMER, BCA52141_I1382, BCA52141_I2959, BCA52141_I2961, BCA52141_II1668, MetaCyc_GJV1_3241_MONOMER, MetaCyc_GJV1_1862_MONOMER, BCA52141_I1664, MetaCyc_GJV1_769_MONOMER, BCA52141_I2136, BCA52141_I3369, BCA52141_I3370, BCA52141_I3372, BCA52141_I3373, BCA52141_II0438, BCA52141_II1185, BCA52141_II1449, MetaCyc_GJV1_2974_MONOMER, BCA52141_I2159, BCA52141_I2160, BCA52141_I2162, BCA52141_I2164, MetaCyc_GJV1_2169_MONOMER